Terpenoid backbone biosynthesis in Staphylococcus aureus subsp aureus CIG2018
Subsystem of AGORA2 Staphylococcus aureus subsp aureus CIG2018, a genome-scale metabolic model of Staphylococcus aureus subsp aureus CIG2018, version 2.01. It holds 7 reactions and 5 genes.

reaction | equation | compartment | EC | gene rule | PMID
geranylgeranyltranstransferase | 2-trans,6-trans,10-trans-geranylgeranyl diphosphate(3-) + Isopentenyl diphosphate -> all-trans-Pentaprenyl diphosphate + Diphosphate | cytosol | 2.5.1.81 | DH52_RS13245 or DH52_RS13255 | -
trans-pentaprenyltranstransferase | Isopentenyl diphosphate + all-trans-Pentaprenyl diphosphate -> all-trans-Hexaprenyl diphosphate + Diphosphate | cytosol | 2.5.1.90 | DH52_RS13245 or DH52_RS13255 | -
trans-hexaprenyltranstransferase | all-trans-Hexaprenyl diphosphate + Isopentenyl diphosphate -> all-trans-Heptaprenyl diphosphate + Diphosphate | cytosol | 2.5.1.30 | DH52_RS13245 and DH52_RS13255 | -
all-trans-Heptaprenyltransferase | all-trans-Heptaprenyl diphosphate + Isopentenyl diphosphate -> all-trans-Octaprenyl diphosphate + Diphosphate | cytosol | 2.5.1.90 | - | -
2-C-methyl-D-erythritol 4-phosphate cytidylyltransferase | 2-C-methyl-D-erythritol 4-phosphate + CTP + proton -> 4-(cytidine 5-diphospho)-2-C-methyl-D-erythritol + Diphosphate | cytosol | 2.7.7.60 | DH52_RS07725 or DH52_RS07705 | -
4-(cytidine 5-diphospho)-2-C-methyl-D-erythritol kinase | 4-(cytidine 5-diphospho)-2-C-methyl-D-erythritol + ATP -> 2-phospho-4-(cytidine 5-diphospho)-2-C-methyl-D-erythritol + ADP + proton | cytosol | 2.7.1.148 | DH52_RS07920 | -
prenyl transferase | Farnesyl diphosphate + 4 Isopentenyl diphosphate -> all-trans-Heptaprenyl diphosphate + 4 Diphosphate | cytosol | 2.5.1.30 | - | -